A KEGG organism pathway
Organism: Clostridium fermenticellae (Prokaryotes > Bacteria > Clostridia > Clostridium)
Projected from a reference pathway through KEGG orthologs, so not all of it need apply to this organism.

Reaction sequence 1:
1. Uroporphyrinogen III => Precorrin 2. 2 S-Adenosyl-L-methionine + Uroporphyrinogen III <=> 2 S-Adenosyl-L-homocysteine + Precorrin 2 (R03194, EC 2.1.1.107). Catalysed by uroporphyrinogen III methyltransferase / synthase: cobA (D4Z93_11085).
2. Precorrin 2 => Sirohydrochlorin. Precorrin 2 + NAD+ <=> Sirohydrochlorin + NADH + H+ (R03947, EC 1.3.1.76). Catalysed by precorrin-2 dehydrogenase: D4Z93_11095.
3. Sirohydrochlorin => Cobalt-sirohydrochlorin. Sirohydrochlorin + Cobalt ion <=> Cobalt-sirohydrochlorin + 2 H+ (R05807, EC 4.99.1.3). Catalysed by sirohydrochlorin cobaltochelatase: D4Z93_11025.
4. Cobalt-sirohydrochlorin => Cobalt-factor III. Cobalt-sirohydrochlorin + S-Adenosyl-L-methionine <=> Cobalt-factor III + S-Adenosyl-L-homocysteine (R05808, EC 2.1.1.151). Catalysed by precorrin-2/cobalt-factor-2 C20-methyltransferase: D4Z93_11045.
5. Cobalt-factor III => Cobalt-precorrin 4. S-Adenosyl-L-methionine + Cobalt-factor III + Reduced acceptor <=> S-Adenosyl-L-homocysteine + Cobalt-precorrin 4 + Acceptor (R11580, EC 2.1.1.272). Catalysed by precorrin-3B C17-methyltransferase / cobalt-factor III methyltransferase: cobJ (D4Z93_11030).
6. Cobalt-precorrin 4 => Cobalt-precorrin 5A. Cobalt-precorrin 4 + S-Adenosyl-L-methionine <=> Cobalt-precorrin 5A + S-Adenosyl-L-homocysteine (R05810, EC 2.1.1.271). Catalysed by precorrin-4/cobalt-precorrin-4 C11-methyltransferase: cobM (D4Z93_11040).
7. Cobalt-precorrin 5A => Cobalt-precorrin 5B. Cobalt-precorrin 5A + H2O <=> Cobalt-precorrin 5B + Acetaldehyde (R07772, EC 3.7.1.12). Catalysed by cobalt-precorrin 5A hydrolase: cbiG (D4Z93_11035).
8. Cobalt-precorrin 5B => Cobalt-precorrin 6. Cobalt-precorrin 5B + S-Adenosyl-L-methionine <=> Cobalt-precorrin 6 + S-Adenosyl-L-homocysteine (R07773, EC 2.1.1.195). Catalysed by cobalt-precorrin-5B (C1)-methyltransferase: cbiD (D4Z93_11060).
9. Cobalt-precorrin 6 => Cobalt-dihydro-precorrin 6. Cobalt-precorrin 6 + NADH + H+ <=> Cobalt-dihydro-precorrin 6 + NAD+ (R05812, EC 1.3.1.106). Catalysed by precorrin-6A/cobalt-precorrin-6A reductase: D4Z93_11020.
10. Cobalt-dihydro-precorrin 6 => Cobalt-precorrin 7. Cobalt-dihydro-precorrin 6 + S-Adenosyl-L-methionine <=> Cobalt-precorrin 7 + S-Adenosyl-L-homocysteine + CO2 (R07774, EC 2.1.1.196). Catalysed by cobalt-precorrin-6B (C15)-methyltransferase: cbiT (D4Z93_11050).
11. Cobalt-precorrin 7 => Cobalt-precorrin 8. Cobalt-precorrin 7 + S-Adenosyl-L-methionine <=> Cobalt-precorrin 8 + S-Adenosyl-L-homocysteine (R07775, EC 2.1.1.289). Catalysed by cobalt-precorrin-7 (C5)-methyltransferase: cbiE (D4Z93_11055).
12. Cobalt-precorrin 8 <=> Cobyrinate (R05814, EC 5.4.99.60). Catalysed by precorrin-8X/cobalt-precorrin-8 methylmutase: D4Z93_11065.
13. Cobyrinate => Cob(II)yrinate a,c diamide. Cobyrinate + 2 L-Glutamine + 2 ATP + 2 H2O <=> Cob(II)yrinate a,c diamide + 2 L-Glutamate + 2 ADP + 2 Orthophosphate (R05815, EC 6.3.5.11). Catalysed by cobyrinic acid a,c-diamide synthase: D4Z93_11075.

Reaction sequence 2:
1. Cob(II)yrinate a,c diamide => Adenosyl cobyrinate a,c diamide. 2 ATP + 2 Cob(II)yrinate a,c diamide + [Reduced NADPH---hemoprotein reductase] <=> 2 Triphosphate + 2 Adenosyl cobyrinate a,c diamide + [Oxidized NADPH---hemoprotein reductase] (R12184, EC 2.5.1.17). Catalysed by cob(I)alamin adenosyltransferase: cobO (D4Z93_11010).
2. Adenosyl cobyrinate a,c diamide => Adenosyl cobyrinate hexaamide. Adenosyl cobyrinate a,c diamide + 4 L-Glutamine + 4 ATP + 4 H2O <=> Adenosyl cobyrinate hexaamide + 4 L-Glutamate + 4 Orthophosphate + 4 ADP (R05225, EC 6.3.5.10). Catalysed by adenosylcobyric acid synthase: D4Z93_11110.
3. Adenosyl cobyrinate hexaamide => Adenosyl cobinamide. ATP + Adenosyl cobyrinate hexaamide + (R)-1-Aminopropan-2-ol <=> ADP + Orthophosphate + Adenosyl cobinamide (R07302, EC 6.3.1.10). Catalysed by adenosylcobinamide-phosphate synthase: D4Z93_11105.
4. Adenosyl cobinamide => Adenosyl cobinamide phosphate. Adenosyl cobinamide + ATP <=> Adenosyl cobinamide phosphate + ADP (R05221, EC 2.7.1.156). Catalysed by adenosylcobinamide kinase / adenosylcobinamide-phosphate guanylyltransferase: D4Z93_04020. Alternatively: Adenosyl cobinamide + GTP <=> Adenosyl cobinamide phosphate + GDP (R06558, EC 2.7.1.156). Catalysed by adenosylcobinamide kinase / adenosylcobinamide-phosphate guanylyltransferase: D4Z93_04020.
Alternative to steps 3-4: Adenosyl cobyrinate hexaamide => Adenosyl cobinamide phosphate. Adenosyl cobyrinate hexaamide + D-1-Aminopropan-2-ol O-phosphate + ATP <=> Adenosyl cobinamide phosphate + ADP + Orthophosphate (R06529, EC 6.3.1.10). Catalysed by adenosylcobinamide-phosphate synthase: D4Z93_11105.
5. Adenosyl cobinamide phosphate => Adenosine-GDP-cobinamide. Adenosyl cobinamide phosphate + GTP <=> Adenosine-GDP-cobinamide + Diphosphate (R05222, EC 2.7.7.62). Catalysed by adenosylcobinamide kinase / adenosylcobinamide-phosphate guanylyltransferase: D4Z93_04020.
6. New starting compound: Dimethylbenzimidazole => N1-(5-Phospho-alpha-D-ribosyl)-5,6-dimethylbenzimidazole. Nicotinate D-ribonucleotide + Dimethylbenzimidazole <=> Nicotinate + N1-(5-Phospho-alpha-D-ribosyl)-5,6-dimethylbenzimidazole + H+ (R04148, EC 2.4.2.21). Catalysed by nicotinate-nucleotide--dimethylbenzimidazole phosphoribosyltransferase: cobT (D4Z93_11070).
7. N1-(5-Phospho-alpha-D-ribosyl)-5,6-dimethylbenzimidazole => alpha-Ribazole. N1-(5-Phospho-alpha-D-ribosyl)-5,6-dimethylbenzimidazole + H2O <=> alpha-Ribazole + Orthophosphate (R04594, EC 3.1.3.73). Catalysed by alpha-ribazole phosphatase: cobC (D4Z93_04010).
8. Adenosine-GDP-cobinamide + alpha-Ribazole => Cobamide coenzyme. Cobamide coenzyme + GMP <=> Adenosine-GDP-cobinamide + alpha-Ribazole (R05223, EC 2.7.8.26). Catalysed by adenosylcobinamide-GDP ribazoletransferase: D4Z93_04015.

Reaction sequence 3:
1. L-Glutamine => Carbamoyl phosphate. 2 ATP + L-Glutamine + HCO3- + H2O <=> 2 ADP + Orthophosphate + L-Glutamate + Carbamoyl phosphate (R00575, EC 6.3.5.5). Catalysed by carbamoyl-phosphate synthase large subunit: carB (D4Z93_03920), D4Z93_07375; carbamoyl-phosphate synthase small subunit: D4Z93_03915, D4Z93_07380.
2. Carbamoyl phosphate => N-Carbamoyl-L-aspartate. Carbamoyl phosphate + L-Aspartate <=> Orthophosphate + N-Carbamoyl-L-aspartate (R01397, EC 2.1.3.2). Catalysed by aspartate carbamoyltransferase catalytic subunit: pyrB (D4Z93_03855); aspartate carbamoyltransferase regulatory subunit: D4Z93_03860.
3. N-Carbamoyl-L-aspartate => (S)-Dihydroorotate. (S)-Dihydroorotate + H2O <=> N-Carbamoyl-L-aspartate (R01993, EC 3.5.2.3). Catalysed by dihydroorotase: D4Z93_03635.
4. (S)-Dihydroorotate => Orotate. (S)-Dihydroorotate + NAD+ <=> Orotate + H+ + NADH (R01869, EC 1.3.1.14). Catalysed by dihydroorotate dehydrogenase electron transfer subunit: D4Z93_03870, D4Z93_05220; dihydroorotate dehydrogenase (NAD+) catalytic subunit: D4Z93_03875.
5. Orotate + 5-Phospho-alpha-D-ribose 1-diphosphate => Orotidine 5'-phosphate. Orotidine 5'-phosphate + Diphosphate <=> Orotate + 5-Phospho-alpha-D-ribose 1-diphosphate (R01870, EC 2.4.2.10). Catalysed by orotate phosphoribosyltransferase: D4Z93_03880.
6. Orotidine 5'-phosphate => UMP. Orotidine 5'-phosphate <=> UMP + CO2 (R00965, EC 4.1.1.23). Catalysed by orotidine-5'-phosphate decarboxylase: pyrF (D4Z93_03865).

Reaction sequence 4:
1. L-Aspartate => Iminoaspartate. L-Aspartate + Oxygen <=> Iminoaspartate + Hydrogen peroxide (R00481, EC 1.4.3.16). Catalysed by L-aspartate oxidase: D4Z93_09535.
2. Iminoaspartate => Quinolinate. Quinolinate + 2 H2O + Orthophosphate <=> Iminoaspartate + Glycerone phosphate (R04292, EC 2.5.1.72). Catalysed by quinolinate synthase: nadA (D4Z93_09530).
3. Quinolinate => Nicotinate D-ribonucleotide. Nicotinate D-ribonucleotide + Diphosphate + CO2 <=> Quinolinate + 5-Phospho-alpha-D-ribose 1-diphosphate (R03348, EC 2.4.2.19). Catalysed by nicotinate-nucleotide pyrophosphorylase (carboxylating): nadC (D4Z93_09540).
4. Nicotinate D-ribonucleotide => Deamino-NAD+. ATP + Nicotinate D-ribonucleotide <=> Diphosphate + Deamino-NAD+ (R03005, EC 2.7.7.18). Catalysed by nicotinate-nucleotide adenylyltransferase: D4Z93_10935.
5. Deamino-NAD+ => NAD+. ATP + Deamino-NAD+ + L-Glutamine + H2O <=> AMP + Diphosphate + NAD+ + L-Glutamate (R00257, EC 6.3.5.1). Catalysed by NAD+ synthase (glutamine-hydrolysing): D4Z93_11265.

Reaction sequence 5:
1. Pantothenate => D-4'-Phosphopantothenate. ATP + Pantothenate <=> ADP + D-4'-Phosphopantothenate (R03018, EC 2.7.1.33). Catalysed by type III pantothenate kinase: D4Z93_12410.
2. D-4'-Phosphopantothenate => (R)-4'-Phosphopantothenoyl-L-cysteine. CTP + D-4'-Phosphopantothenate + L-Cysteine <=> CMP + Diphosphate + (R)-4'-Phosphopantothenoyl-L-cysteine (R04231, EC 6.3.2.5). Catalysed by phosphopantothenoylcysteine decarboxylase / phosphopantothenate---cysteine ligase: coaBC (D4Z93_05575).
3. (R)-4'-Phosphopantothenoyl-L-cysteine => Pantetheine 4'-phosphate. (R)-4'-Phosphopantothenoyl-L-cysteine <=> Pantetheine 4'-phosphate + CO2 (R03269, EC 4.1.1.36). Catalysed by phosphopantothenoylcysteine decarboxylase / phosphopantothenate---cysteine ligase: coaBC.
4. Pantetheine 4'-phosphate => Dephospho-CoA. ATP + Pantetheine 4'-phosphate <=> Diphosphate + Dephospho-CoA (R03035, EC 2.7.7.3). Catalysed by pantetheine-phosphate adenylyltransferase: D4Z93_05660.
5. Dephospho-CoA => CoA. ATP + Dephospho-CoA <=> ADP + CoA (R00130, EC 2.7.1.24). Catalysed by dephospho-CoA kinase: D4Z93_04775.

Reaction sequence 6:
1. Tetrahydrofolate => 5,10-Methylenetetrahydrofolate. 5,10-Methylenetetrahydrofolate + Glycine + H2O <=> Tetrahydrofolate + L-Serine (R00945, EC 2.1.2.1). Catalysed by glycine hydroxymethyltransferase: D4Z93_11720.
2. 5,10-Methylenetetrahydrofolate <=> 5,10-Methenyltetrahydrofolate. 5,10-Methylenetetrahydrofolate + NADP+ <=> 5,10-Methenyltetrahydrofolate + NADPH (R01220, EC 1.5.1.5). Catalysed by methylenetetrahydrofolate dehydrogenase (NADP+) / methenyltetrahydrofolate cyclohydrolase: D4Z93_09765.
3. 5,10-Methenyltetrahydrofolate <=> 10-Formyltetrahydrofolate. 5,10-Methenyltetrahydrofolate + H2O <=> 10-Formyltetrahydrofolate + H+ (R01655, EC 3.5.4.9). Catalysed by methylenetetrahydrofolate dehydrogenase (NADP+) / methenyltetrahydrofolate cyclohydrolase: D4Z93_09765; methenyltetrahydrofolate cyclohydrolase: D4Z93_09770.
4. 10-Formyltetrahydrofolate => Tetrahydrofolate. Tetrahydrofolate + Formate + ATP <=> ADP + Orthophosphate + 10-Formyltetrahydrofolate (R00943, EC 6.3.4.3). Catalysed by formate--tetrahydrofolate ligase: D4Z93_09775.

Reaction sequence 7 (genes listed for only part of it):
1. GTP => 2,5-Diamino-6-(5-phospho-D-ribosylamino)pyrimidin-4(3H)-one. GTP + 4 H2O <=> Formate + 2,5-Diamino-6-(5-phospho-D-ribosylamino)pyrimidin-4(3H)-one + 2 Orthophosphate (R00425, EC 3.5.4.25). Catalysed by 3,4-dihydroxy 2-butanone 4-phosphate synthase / GTP cyclohydrolase II: D4Z93_10510.
2. 2,5-Diamino-6-(5-phospho-D-ribosylamino)pyrimidin-4(3H)-one => 5-Amino-6-(5'-phosphoribosylamino)uracil. 2,5-Diamino-6-(5-phospho-D-ribosylamino)pyrimidin-4(3H)-one + H2O <=> 5-Amino-6-(5'-phosphoribosylamino)uracil + Ammonia (R03459, EC 3.5.4.26). Catalysed by diaminohydroxyphosphoribosylaminopyrimidine deaminase / 5-amino-6-(5-phosphoribosylamino)uracil reductase: ribD (D4Z93_10520).
3. 5-Amino-6-(5'-phosphoribosylamino)uracil => 5-Amino-6-(5'-phospho-D-ribitylamino)uracil. 5-Amino-6-(5'-phospho-D-ribitylamino)uracil + NADP+ <=> 5-Amino-6-(5'-phosphoribosylamino)uracil + NADPH + H+ (R03458, EC 1.1.1.193). Catalysed by diaminohydroxyphosphoribosylaminopyrimidine deaminase / 5-amino-6-(5-phosphoribosylamino)uracil reductase: ribD.
4. 5-Amino-6-(5'-phospho-D-ribitylamino)uracil => 5-Amino-6-(1-D-ribitylamino)uracil. Reaction R07280. No gene is listed for this step.
5. New starting compound: D-Ribulose 5-phosphate => L-3,4-Dihydroxybutan-2-one 4-phosphate. D-Ribulose 5-phosphate <=> L-3,4-Dihydroxybutan-2-one 4-phosphate + Formate (R07281, EC 4.1.99.12). Catalysed by 3,4-dihydroxy 2-butanone 4-phosphate synthase / GTP cyclohydrolase II: D4Z93_10510.
6. 5-Amino-6-(1-D-ribitylamino)uracil + L-3,4-Dihydroxybutan-2-one 4-phosphate => 6,7-Dimethyl-8-(D-ribityl)lumazine. 5-Amino-6-(1-D-ribitylamino)uracil + L-3,4-Dihydroxybutan-2-one 4-phosphate <=> 6,7-Dimethyl-8-(D-ribityl)lumazine + 2 H2O + Orthophosphate (R04457, EC 2.5.1.78). Catalysed by 6,7-dimethyl-8-ribityllumazine synthase: D4Z93_10505.
7. 6,7-Dimethyl-8-(D-ribityl)lumazine => Riboflavin. 2 6,7-Dimethyl-8-(D-ribityl)lumazine <=> Riboflavin + 5-Amino-6-(1-D-ribitylamino)uracil (R00066, EC 2.5.1.9). Catalysed by riboflavin synthase: ribE (D4Z93_10515).
8. Riboflavin => FMN. ATP + Riboflavin <=> ADP + FMN (R00549, EC 2.7.1.26). Catalysed by riboflavin kinase / FMN adenylyltransferase: D4Z93_05905.
9. FMN => FAD. ATP + FMN <=> Diphosphate + FAD (R00161, EC 2.7.7.2). Catalysed by riboflavin kinase / FMN adenylyltransferase: D4Z93_05905.

Reaction sequence 8 (genes listed for only part of it):
1. Uroporphyrinogen III => Precorrin 2. Reaction R03194 (cobA), as in step 1 of reaction sequence 1.
2. Precorrin 2 => Precorrin 3A. S-Adenosyl-L-methionine + Precorrin 2 <=> S-Adenosyl-L-homocysteine + Precorrin 3A + H+ (R03948, EC 2.1.1.130). Catalysed by precorrin-2/cobalt-factor-2 C20-methyltransferase: D4Z93_11045.
3. Precorrin 3A => Precorrin 3B. Reaction R05217. No gene is listed for this step.
4. Precorrin 3B => Precorrin 4. S-Adenosyl-L-methionine + Precorrin 3B <=> S-Adenosyl-L-homocysteine + Precorrin 4 (R05180, EC 2.1.1.131). Catalysed by precorrin-3B C17-methyltransferase / cobalt-factor III methyltransferase: cobJ.
5. Precorrin 4 => Precorrin 5. S-Adenosyl-L-methionine + Precorrin 4 <=> S-Adenosyl-L-homocysteine + Precorrin 5 (R05181, EC 2.1.1.133). Catalysed by precorrin-4/cobalt-precorrin-4 C11-methyltransferase: cobM.
6. Precorrin 5 => Precorrin 6X. Reaction R05219. No gene is listed for this step.
7. Precorrin 6X => Precorrin 6Y. Precorrin 6Y + NADP+ <=> Precorrin 6X + NADPH + H+ (R05150, EC 1.3.1.54). Catalysed by precorrin-6A/cobalt-precorrin-6A reductase: D4Z93_11020.
8. Precorrin 6Y => Precorrin 8X. Reaction R05149. No gene is listed for this step.
9. Precorrin 8X <=> Hydrogenobyrinate (R05177, EC 5.4.99.61). Catalysed by precorrin-8X/cobalt-precorrin-8 methylmutase: D4Z93_11065.
10. Hydrogenobyrinate => Hydrogenobyrinate a,c diamide. Hydrogenobyrinate + 2 L-Glutamine + 2 ATP + 2 H2O <=> Hydrogenobyrinate a,c diamide + 2 Orthophosphate + 2 L-Glutamate + 2 ADP (R05224, EC 6.3.5.9). Catalysed by cobyrinic acid a,c-diamide synthase: D4Z93_11075.
11. Hydrogenobyrinate a,c diamide => Cob(II)yrinate a,c diamide. Reaction R05227. No gene is listed for this step.

Reaction sequence 9 (genes listed for only part of it):
1. Malonyl-[acyl-carrier protein] => Malonyl-[acp] methyl ester. Reaction R09543. No gene is listed for this step.
2. Malonyl-[acp] methyl ester => 3-Ketoglutaryl-[acp] methyl ester. Malonyl-[acp] methyl ester + Malonyl-[acyl-carrier protein] <=> 3-Ketoglutaryl-[acp] methyl ester + CO2 + Acyl-carrier protein (R10115, EC 2.3.1.179). Catalysed by 3-oxoacyl-[acyl-carrier-protein] synthase II: fabF (D4Z93_12755).
3. 3-Ketoglutaryl-[acp] methyl ester => 3-Hydroxyglutaryl-[acp] methyl ester. 3-Ketoglutaryl-[acp] methyl ester + NADPH + H+ <=> 3-Hydroxyglutaryl-[acp] methyl ester + NADP+ (R10116, EC 1.1.1.100). Catalysed by 3-oxoacyl-[acyl-carrier protein] reductase: D4Z93_04930, fabG (D4Z93_12760).
4. 3-Hydroxyglutaryl-[acp] methyl ester => Enoylglutaryl-[acp] methyl ester. 3-Hydroxyglutaryl-[acp] methyl ester <=> Enoylglutaryl-[acp] methyl ester + H2O (R10117, EC 4.2.1.59). Catalysed by 3-hydroxyacyl-[acyl-carrier-protein] dehydratase: fabZ (D4Z93_12745).
5. Enoylglutaryl-[acp] methyl ester => Glutaryl-[acp] methyl ester. Reaction R10118. No gene is listed for this step.
6. Glutaryl-[acp] methyl ester => 3-Ketopimeloyl-[acp] methyl ester. Glutaryl-[acp] methyl ester + Malonyl-[acyl-carrier protein] <=> 3-Ketopimeloyl-[acp] methyl ester + CO2 + Acyl-carrier protein (R10119, EC 2.3.1.179). Catalysed by 3-oxoacyl-[acyl-carrier-protein] synthase II: fabF.
7. 3-Ketopimeloyl-[acp] methyl ester => 3-Hydroxypimeloyl-[acp] methyl ester. 3-Ketopimeloyl-[acp] methyl ester + NADPH + H+ <=> 3-Hydroxypimeloyl-[acp] methyl ester + NADP+ (R10120, EC 1.1.1.100). Catalysed by 3-oxoacyl-[acyl-carrier protein] reductase: D4Z93_04930, fabG.
8. 3-Hydroxypimeloyl-[acp] methyl ester => Enoylpimeloyl-[acp] methyl ester. 3-Hydroxypimeloyl-[acp] methyl ester <=> Enoylpimeloyl-[acp] methyl ester + H2O (R10121, EC 4.2.1.59). Catalysed by 3-hydroxyacyl-[acyl-carrier-protein] dehydratase: fabZ.
9. Enoylpimeloyl-[acp] methyl ester => Pimeloyl-[acyl-carrier protein] methyl ester. Reaction R10122. No gene is listed for this step.
10. Pimeloyl-[acyl-carrier protein] methyl ester => Pimeloyl-[acyl-carrier protein]. Reaction R09725. No gene is listed for this step.

Reaction sequence 10 (genes listed for only part of it):
1. L-Glutamyl-tRNA(Glu) => (S)-4-Amino-5-oxopentanoate. Reaction R04109. No gene is listed for this step.
2. (S)-4-Amino-5-oxopentanoate => 5-Aminolevulinate. Reaction R02272. No gene is listed for this step.
3. 5-Aminolevulinate => Porphobilinogen. 2 5-Aminolevulinate <=> Porphobilinogen + 2 H2O (R00036, EC 4.2.1.24). Catalysed by porphobilinogen synthase: D4Z93_11080.
4. Porphobilinogen => Hydroxymethylbilane. 4 Porphobilinogen + H2O <=> Hydroxymethylbilane + 4 Ammonia (R00084, EC 2.5.1.61). Catalysed by hydroxymethylbilane synthase: D4Z93_11090.
5. Hydroxymethylbilane => Uroporphyrinogen III. Hydroxymethylbilane <=> Uroporphyrinogen III + H2O (R03165, EC 4.2.1.75). Catalysed by uroporphyrinogen III methyltransferase / synthase: cobA.
6. Uroporphyrinogen III => Precorrin 2. Reaction R03194 (cobA), as in step 1 of reaction sequence 1.
7. Precorrin 2 => Sirohydrochlorin. Reaction R03947 (D4Z93_11095), as in step 2 of reaction sequence 1.
8. Sirohydrochlorin => Siroheme. Reaction R02864. No gene is listed for this step.

Reaction sequence 11 (genes listed for only part of it):
1. Glycine + NAD+ => ADP-5-ethyl-4-methylthiazole-2-carboxylate. NAD+ + Glycine + Hydrogen sulfide <=> Nicotinamide + ADP-5-ethyl-4-methylthiazole-2-carboxylate + 3 H2O (R12026, EC 2.4.2.59). Catalysed by sulfide-dependent adenosine diphosphate thiazole synthase: D4Z93_11890.
2. ADP-5-ethyl-4-methylthiazole-2-carboxylate => 2-(2-Carboxy-4-methylthiazol-5-yl)ethyl phosphate. Reaction R10711. No gene is listed for this step.
3. New starting compound: Aminoimidazole ribotide => 4-Amino-2-methyl-5-(phosphooxymethyl)pyrimidine. Aminoimidazole ribotide + S-Adenosyl-L-methionine <=> 4-Amino-2-methyl-5-(phosphooxymethyl)pyrimidine + 5'-Deoxyadenosine + L-Methionine + Formate + CO (R03472, EC 4.1.99.17). Catalysed by phosphomethylpyrimidine synthase: thiC (D4Z93_05110).
4. 4-Amino-2-methyl-5-(phosphooxymethyl)pyrimidine => 4-Amino-5-hydroxymethyl-2-methylpyrimidine diphosphate. ATP + 4-Amino-2-methyl-5-(phosphooxymethyl)pyrimidine <=> ADP + 4-Amino-5-hydroxymethyl-2-methylpyrimidine diphosphate (R04509, EC 2.7.4.7). Catalysed by hydroxymethylpyrimidine/phosphomethylpyrimidine kinase: thiD (D4Z93_11190).
5. 4-Amino-5-hydroxymethyl-2-methylpyrimidine diphosphate + 2-(2-Carboxy-4-methylthiazol-5-yl)ethyl phosphate => Thiamin monophosphate. 4-Amino-5-hydroxymethyl-2-methylpyrimidine diphosphate + 2-(2-Carboxy-4-methylthiazol-5-yl)ethyl phosphate <=> Thiamin monophosphate + Diphosphate + CO2 (R10712, EC 2.5.1.3). Catalysed by thiamine-phosphate pyrophosphorylase: D4Z93_11180.
6. Thiamin monophosphate => Thiamin diphosphate. Reaction R00617. No gene is listed for this step.

Reaction sequence 12 (genes listed for only part of it):
1. IMP => N6-(1,2-Dicarboxyethyl)-AMP. GTP + IMP + L-Aspartate <=> GDP + Orthophosphate + N6-(1,2-Dicarboxyethyl)-AMP (R01135, EC 6.3.4.4). Catalysed by adenylosuccinate synthase: D4Z93_12850.
2. N6-(1,2-Dicarboxyethyl)-AMP => AMP. N6-(1,2-Dicarboxyethyl)-AMP <=> Fumarate + AMP (R01083, EC 4.3.2.2). Catalysed by adenylosuccinate lyase: D4Z93_05995, D4Z93_10550.
3. AMP => ADP. ATP + AMP <=> 2 ADP (R00127, EC 2.7.4.3). Catalysed by adenylate kinase: D4Z93_01415.
4. ADP => ATP. Reaction R00331. No gene is listed for this step.

Reaction sequence 13 (genes listed for only part of it):
1. UMP <=> UDP. ATP + UMP <=> ADP + UDP (R00158, EC 2.7.4.22). Catalysed by uridylate kinase: D4Z93_05830.
2. UDP <=> UTP. Reaction R00156. No gene is listed for this step.
3. UTP => CTP. ATP + UTP + Ammonia <=> ADP + Orthophosphate + CTP (R00571, EC 6.3.4.2). Catalysed by CTP synthase: D4Z93_00840. Alternatively: ATP + UTP + L-Glutamine + H2O <=> ADP + Orthophosphate + CTP + L-Glutamate (R00573, EC 6.3.4.2). Catalysed by CTP synthase: D4Z93_00840.
4. CTP <=> CDP. Reaction R00570. No gene is listed for this step.

Further reactions:
L-Glutamate => L-Glutamyl-tRNA(Glu). tRNA(Glu) + L-Glutamate + ATP <=> L-Glutamyl-tRNA(Glu) + Diphosphate + AMP (R05578, EC 6.1.1.17). Catalysed by glutamyl-tRNA synthetase: D4Z93_07465.
3-Hydroxy-L-kynurenine => 3-Hydroxyanthranilate. 3-Hydroxy-L-kynurenine + H2O <=> 3-Hydroxyanthranilate + L-Alanine (R02668, EC 3.7.1.3). Catalysed by kynureninase: kynU (D4Z93_07965).
D-Fructose 6-phosphate => D-Mannose 6-phosphate. D-Mannose 6-phosphate <=> D-Fructose 6-phosphate (R00772, EC 5.3.1.8). Catalysed by mannose-6-phosphate isomerase: D4Z93_11695.
Dihydropteroate => Dihydrofolate. ATP + Dihydropteroate + L-Glutamate <=> ADP + Orthophosphate + Dihydrofolate (R02237, EC 6.3.2.12, 6.3.2.17). Catalysed by dihydrofolate synthase / folylpolyglutamate synthase: D4Z93_04155.
D-Glucose 1-phosphate => UDP-glucose. UTP + D-Glucose 1-phosphate <=> Diphosphate + UDP-glucose (R00289, EC 2.7.7.9). Catalysed by UTP--glucose-1-phosphate uridylyltransferase: galU (D4Z93_04390), galU (D4Z93_06950).
2-Dehydropantoate => (R)-Pantoate. (R)-Pantoate + NADP+ <=> 2-Dehydropantoate + NADPH + H+ (R02472, EC 1.1.1.169). Catalysed by 2-dehydropantoate 2-reductase: D4Z93_11745.
Thiamine => Thiamin diphosphate. ATP + Thiamine <=> AMP + Thiamin diphosphate (R00619, EC 2.7.6.2). Catalysed by thiamine pyrophosphokinase: D4Z93_05630.
Dethiobiotin => Biotin. Dethiobiotin + Sulfur donor + 2 S-Adenosyl-L-methionine + 2 e- + 2 H+ <=> Biotin + 2 L-Methionine + 2 5'-Deoxyadenosine (R01078, EC 2.8.1.6). Catalysed by biotin synthase: bioB (D4Z93_08190), hydE (D4Z93_10060).
(2R)-3-Sulfolactate => 3-Sulfopyruvate. (2R)-3-Sulfolactate + NAD+ <=> 3-Sulfopyruvate + NADH + H+ (R07136, EC 1.1.1.337). Catalysed by L-2-hydroxycarboxylate dehydrogenase (NAD+): D4Z93_02490.
L-Valine <=> 3-Methyl-2-oxobutanoic acid. L-Valine + 2-Oxoglutarate <=> 3-Methyl-2-oxobutanoic acid + L-Glutamate (R01214, EC 2.6.1.42). Catalysed by branched-chain amino acid aminotransferase: D4Z93_09385.
4-Methyl-5-(2-phosphooxyethyl)thiazole + 4-Amino-5-hydroxymethyl-2-methylpyrimidine diphosphate => Thiamin monophosphate. 4-Amino-5-hydroxymethyl-2-methylpyrimidine diphosphate + 4-Methyl-5-(2-phosphooxyethyl)thiazole <=> Diphosphate + Thiamin monophosphate (R03223, EC 2.5.1.3). Catalysed by thiamine-phosphate pyrophosphorylase: D4Z93_11180.
NAD+ => NADP+. ATP + NAD+ <=> ADP + NADP+ (R00104, EC 2.7.1.23). Catalysed by NAD+ kinase: D4Z93_08610.
6-Hydroxymethyl-7,8-dihydropterin diphosphate => N-[(7,8-Dihydropterin-6-yl)methyl]-4-(beta-D-ribofuranosyl)aniline 5'-phosphate. 6-Hydroxymethyl-7,8-dihydropterin diphosphate + 4-(beta-D-Ribofuranosyl)aniline 5'-phosphate <=> N-[(7,8-Dihydropterin-6-yl)methyl]-4-(beta-D-ribofuranosyl)aniline 5'-phosphate + Diphosphate (R10339, EC 2.5.1.105). Catalysed by 7,8-dihydropterin-6-yl-methyl-4-(beta-D-ribofuranosyl)aminobenzene 5'-phosphate synthase: D4Z93_02800, D4Z93_06840.
Tetrahydrofolate <=> THF-L-glutamate. ATP + Tetrahydrofolate + L-Glutamate <=> ADP + Orthophosphate + THF-L-glutamate (R00942, EC 6.3.2.17). Catalysed by dihydrofolate synthase / folylpolyglutamate synthase: D4Z93_04155.
4-Amino-5-hydroxymethyl-2-methylpyrimidine => 4-Amino-2-methyl-5-(phosphooxymethyl)pyrimidine. ATP + 4-Amino-5-hydroxymethyl-2-methylpyrimidine <=> ADP + 4-Amino-2-methyl-5-(phosphooxymethyl)pyrimidine (R03471, EC 2.7.1.49). Catalysed by hydroxymethylpyrimidine/phosphomethylpyrimidine kinase: thiD.
5-(2-Hydroxyethyl)-4-methylthiazole => 4-Methyl-5-(2-phosphooxyethyl)thiazole. ATP + 5-(2-Hydroxyethyl)-4-methylthiazole <=> ADP + 4-Methyl-5-(2-phosphooxyethyl)thiazole (R04448, EC 2.7.1.50). Catalysed by hydroxyethylthiazole kinase: D4Z93_11185.
Enzyme N6-(dihydrolipoyl)lysine <=> Enzyme N6-(lipoyl)lysine. Enzyme N6-(dihydrolipoyl)lysine + NAD+ <=> Enzyme N6-(lipoyl)lysine + NADH + H+ (R07618, EC 1.8.1.4). Catalysed by dihydrolipoyl dehydrogenase: lpdA (D4Z93_03060).
L-Methionine => S-Adenosyl-L-methionine. Orthophosphate + Diphosphate + S-Adenosyl-L-methionine <=> ATP + L-Methionine + H2O (R00177, EC 2.5.1.6). Catalysed by S-adenosylmethionine synthetase: D4Z93_01025.
Nicotinate => Nicotinate D-ribonucleotide. Nicotinate D-ribonucleotide + Diphosphate + ADP + Orthophosphate <=> Nicotinate + 5-Phospho-alpha-D-ribose 1-diphosphate + ATP + H2O + H+ (R01724, EC 6.3.4.21). Catalysed by nicotinate phosphoribosyltransferase: D4Z93_07855.
Cob(I)alamin => Cobamide coenzyme. ATP + Cob(I)alamin <=> Triphosphate + Cobamide coenzyme (R01492, EC 2.5.1.17). Catalysed by cob(I)alamin adenosyltransferase: cobO.
L-Cysteine => [Enzyme]-S-sulfanylcysteine. [Enzyme]-cysteine + L-Cysteine <=> [Enzyme]-S-sulfanylcysteine + L-Alanine (R07460, EC 2.8.1.7). Catalysed by cysteine desulfurase: nifS (D4Z93_06155), nifS (D4Z93_06270).
Octanoic acid => [Lipoyl-carrier protein E2]-N6-octanoyl-L-lysine. ATP + Octanoic acid + Lipoyl-carrier protein E2 <=> [Lipoyl-carrier protein E2]-N6-octanoyl-L-lysine + AMP + Diphosphate (R12429, EC 6.3.1.20). Catalysed by lipoate---protein ligase: D4Z93_03030.
THF-polyglutamate <=> THF-polyglutamate. ATP + THF-polyglutamate(n) + L-Glutamate <=> ADP + Orthophosphate + THF-polyglutamate(n+1) (R04241, EC 6.3.2.17). Catalysed by dihydrofolate synthase / folylpolyglutamate synthase: D4Z93_04155.

This pathway is Biosynthesis of cofactors - Clostridium fermenticellae.
KEGG pathway cfer01240
Class: Pathway map

Modules complete in this genome:
De novo pyrimidine biosynthesis, glutamine (+ PRPP) => UMP (M00051)
C1-unit interconversion, prokaryotes (M00140)
NAD biosynthesis, aspartate => quinolinate => NAD (M00115)
Coenzyme A biosynthesis, pantothenate => CoA (M00120)
Cobalamin biosynthesis, cobyrinate a,c-diamide => cobalamin (M00122)
Cobalamin biosynthesis, anaerobic, uroporphyrinogen III => sirohydrochlorin => cobyrinate a,c-diamide (M00924)
